One subsystem of Path2Models BMID000000140916, a genome-scale metabolic model of Pyrococcus kodakaraensis (strain ATCC BAA-918 / JCM 12380 / KOD1): 3 reactions and 12 genes.
The model assigns no subsystems; reactions are grouped by the KEGG pathway of their KEGG reaction, so a group may be only a fragment of its pathway. Arrows are two-way because the pipeline did not curate directions.

1. L-Glutamine amidohydrolase, EC 1.4.1.13, 1.4.7.1, 3.5.1.2, 3.5.1.38, 4.3.3.6, 6.3.5.4, 6.3.5.5
   H2O + L-glutamine zwitterion <-> NH4(+) + L-glutamate  (intracellular)
   Genes: glnA [TK1796] or MetaCyc_GH72_219_MONOMER or MetaCyc_GH72_683_MONOMER or MetaCyc_GH72_963_MONOMER or MetaCyc_GH72_2116_MONOMER

2. L-glutamate:NAD+ oxidoreductase (deaminating), EC 1.4.1.2, 1.4.1.3, 1.4.1.4
   H2O + NAD(+) + L-glutamate <-> H(+) + NADH(2-) + NH4(+) + 2-oxoglutarate  (intracellular)
   Genes: gdhA [TK1431] or TK_RS01280 [TK0260] or TK_RS03320 [TK0672] or gltA [TK1325] or gltA [TK1684] or TK_RS10395 [TK2074] or TK_RS11425 [TK2268] or MetaCyc_GH72_1456_MONOMER

3. L-Glutamate:NADP+ oxidoreductase (deaminating), EC 1.4.1.13, 1.4.1.2, 1.4.1.3, 1.4.1.4
   H2O + NADP(+) + L-glutamate <-> H(+) + NH4(+) + 2-oxoglutarate + NADPH  (intracellular)
   Genes: gdhA [TK1431] or TK_RS01280 [TK0260] or TK_RS03320 [TK0672] or gltA [TK1325] or gltA [TK1684] or TK_RS10395 [TK2074] or TK_RS11425 [TK2268] or MetaCyc_GH72_683_MONOMER or MetaCyc_GH72_1456_MONOMER or MetaCyc_GH72_2116_MONOMER

Genes: gdhA, TK_RS01280, TK_RS03320, gltA, TK_RS10395, TK_RS11425, MetaCyc_GH72_1456_MONOMER, MetaCyc_GH72_683_MONOMER, MetaCyc_GH72_2116_MONOMER, glnA, MetaCyc_GH72_219_MONOMER, MetaCyc_GH72_963_MONOMER

Subsystem: D-Glutamine and D-glutamate metabolism